Thiamine metabolism in Rickettsia typhi str. Wilmington
Subsystem of KBase model GCF_000008045.1, a genome-scale metabolic model of Rickettsia typhi str. Wilmington. It holds 4 reactions.
The model file names no subsystems; reactions are grouped by the subsystem or pathway that their identifiers have in BiGG, VMH, KEGG or MetaCyc, so a group may be only a fragment of its pathway.

reaction | equation | compartment | EC | gene rule | PMID
ATP:4-amino-2-methyl-5-phosphomethylpyrimidine phosphotransferase | ATP + H+ + 4-Amino-5-phosphomethyl-2-methylpyrimidine -> ADP + 4-Amino-2-methyl-5-diphosphomethylpyrimidine | cytosol | 2.7.4.7 | - | -
2-methyl-4-amino-5-hydroxymethylpyrimidine-diphosphate:4-methyl-5-(2-phosphoethyl)-thiazole 2-methyl-4-aminopyridine-5-methenyltransferase | 4-Methyl-5--2-phosphoethyl-thiazole + 4-Amino-2-methyl-5-diphosphomethylpyrimidine -> PPi + Thiamine phosphate | cytosol | 2.5.1.3 | - | -
ATP:thiamin-phosphate phosphotransferase | ATP + H+ + Thiamine phosphate -> ADP + TPP | cytosol | 2.7.4.16 | - | -
1-Deoxy-D-xylulose-5-phosphate pyruvate-lyase (carboxylating) | Pyruvate + H+ + Glyceraldehyde3-phosphate -> CO2 + 1-deoxy-D-xylulose5-phosphate | cytosol | 2.2.1.7 | - | -